Beta-alanine metabolism in Staphylococcus epidermidis VCU109
Subsystem of AGORA2 Staphylococcus epidermidis VCU109, a genome-scale metabolic model of Staphylococcus epidermidis VCU109, version 2.01. It holds 9 reactions and 16 genes.

reaction | equation | compartment | EC | gene rule | PMID
ABUTD: Aminobutyraldehyde Dehydrogenase | 4-Aminobutanal + H2O + NAD+ => 4-Aminobutanoate + 2 H+ + NADH | cytosol | 1.2.1.-, 1.2.1.19, 1.2.1.3 | (EQW00_RS04095 [WP_001832742.1] or SEVCU107_RS09770 or aldA [WP_002456035.1] or SEVCU107_RS04715 or EQW00_RS02325 [WP_002438147.1] or EQW00_RS04705 [WP_001830423.1]) or (SEVCU107_RS02490 or WP_002439689.1) | -
ABUTR: 4-Aminobutyraldehyde:nad[c]+ oxidoreductase | 4-Aminobutanal + H2O + NADP+ <=> 4-Aminobutanoate + 2 H+ + NADPH | cytosol | 1.2.1.3 | SEVCU107_RS04715 or aldA [WP_002456035.1] or EQW00_RS04705 [WP_001830423.1] or EQW00_RS02325 [WP_002438147.1] or SEVCU107_RS09770 or EQW00_RS04095 [WP_001832742.1] | -
ASP1DC: Aspartate 1-Decarboxylase | L-aspartate + H+ => beta-alanine + CO2 | cytosol | 4.1.1.11, 4.1.1.15 | 904330.3.2008.peg | -
APATr: B-alanine-pyruvate aminotransferase | beta-alanine + Pyruvate <=> L-alanine + 3-oxopropanoate | cytosol | 2.6.1.18 | dat [WP_001830829.1] | -
BAMHH: beta-Alanyl-N(pai)-methyl-L-histidine hydrolase | Anserine + H2O <=> 3-Methylhistidine + beta-alanine | cytosol | - | EQW00_RS06610 [WP_001831174.1] | -
CEBALAOR: N-(D-1-carboxyethyl)-beta-alanine:NAD+ oxidoreductase(beta-alanine-forming) | beta-Alanopine + H2O + NAD+ <=> beta-alanine + H+ + NADH + Pyruvate | cytosol | - | SEVCU107_RS05865 | -
NABALAAH: N-Acetyl-beta-alanine amidohydrolase | H2O + N-Acetyl-beta-alanine <=> Acetate + beta-alanine | cytosol | - | SEVCU107_RS03090 or nagA [WP_001830343.1] | -
BACOAAL: beta-Alanyl-CoA cmmonia-lyase | beta-Alanyl-CoA <=> H+ + Ammonium + acryloyl-CoA(4-) | cytosol | - | argH [WP_002439068.1] or SEVCU107_RS08855 | -
BAMPPALDOX: Beta-Aminopropion Aldehyde:NAD+ Oxidoreductase | beta-Aminopropion aldehyde + H2O + NAD+ => beta-alanine + 2 H+ + NADH | cytosol | - | EQW00_RS02325 [WP_002438147.1] or EQW00_RS04705 [WP_001830423.1] or SEVCU107_RS04715 or aldA [WP_002456035.1] or EQW00_RS04095 [WP_001832742.1] or SEVCU107_RS09770 | -